One subsystem of CBE_2026 (Harry-Pollitt/cbe_draft_gem), a genome-scale metabolic model of an organism or community that the file does not name: 7 reactions.
The model file names no subsystems; reactions are grouped by the subsystem or pathway that their identifiers have in BiGG, VMH, KEGG or MetaCyc, so a group may be only a fragment of its pathway.

Boundary reactions, extracellular space, leaves the system: Acetate; Biotin; Folate; Taurine; L-Tryptophan.
Boundary reactions, extracellular space, both ways: Potassium; Sodium.

Subsystem: Intracellular demand